A KEGG organism pathway
Organism: Corynebacterium ulcerans 131002 (Prokaryotes > Bacteria > Actinomycetota > Corynebacterium)
Projected from a reference pathway through KEGG orthologs, so not all of it need apply to this organism.

Reactions
- GM4 => Galactosylceramide. Galactosylceramide + N-Acetylneuraminate <=> GM4 + H2O (R04018, EC 3.2.1.18). Catalysed by sialidase-1: nanH (CUL131002_0438).
- GM3 => Lactosylceramide. Lactosylceramide + N-Acetylneuraminate <=> GM3 + H2O (R03491, EC 3.2.1.18). Catalysed by sialidase-1: nanH.

Name of this pathway: Sphingolipid metabolism - Corynebacterium ulcerans 131002
KEGG pathway cuj00600
Class: Metabolism > Lipid metabolism
